One subsystem of AGORA2 Escherichia coli PA40, a genome-scale metabolic model of Escherichia coli PA40, version 2.01: 11 reactions and 12 genes.

1. Acetoacetyl Coenzyme A:Acetate Coa-Transferase, EC 6.2.1.16
   Acetoacetate + ATP + CoA => Acetoacetyl-CoA + AMP + Diphosphate  (cytosol)
   Genes: BE99_RS13070 and unknown gene

2. Methylmalonyl-CoA mutase, EC 5.4.99.2
   Succinyl-CoA <=> (R)-methylmalonyl-CoA(5-)  (cytosol)
   Genes: BE99_RS06955

3. 2-Oxobutanoate formate lyase, EC 2.3.1.54
   2-Oxobutanoate + CoA => Formate + Propanoyl-CoA  (cytosol)
   Genes: (BE99_RS05990 or BE99_RS01690) or BE99_RS05990

4. 2-Methylcitrate Synthase, EC 2.3.3.5
   H2O + Oxaloacetate + Propanoyl-CoA => 2-methylcitrate(3-) + CoA + H+  (cytosol)
   Genes: BE99_RS22350

5. 2-methylcitrate dehydratase, EC 4.2.1.79
   2-methylcitrate(3-) => (Z)-but-2-ene-1,2,3-tricarboxylate + H2O  (cytosol)
   Genes: BE99_RS22345

6. 2-methylisocitrate dehydratase, EC 4.2.1.99
   (Z)-but-2-ene-1,2,3-tricarboxylate + H2O => (2S,3R)-3-hydroxybutane-1,2,3-tricarboxylate  (cytosol)

7. methylisocitrate lyase, EC 4.1.3.30
   (2S,3R)-3-hydroxybutane-1,2,3-tricarboxylate <=> Pyruvate + Succinate  (cytosol)
   Genes: BE99_RS22355

8. Phosphate acetyltransferase, EC 2.3.1.8
   phosphate + Propanoyl-CoA => CoA + Propanoyl phosphate  (cytosol)
   Genes: BE99_RS09860

9. Propionate kinase, EC 2.7.2.1
   ADP + Propanoyl phosphate <=> ATP + Propionate  (cytosol)
   Genes: (BE99_RS09865 or BE99_RS05985) or BE99_RS05985

10. Acetate Coenzyme A Ligase (ADP-Forming), EC 6.2.1.13
   ATP + CoA + Propionate => ADP + phosphate + Propanoyl-CoA  (cytosol)
   Genes: BE99_RS22340 and BE99_RS01000

11. Acetyl Coenzyme A Synthase (Propionate), EC 6.2.1.17
   ATP + CoA + Propionate => AMP + Propanoyl-CoA + Diphosphate  (cytosol)
   Genes: BE99_RS22340

Genes: BE99_RS13070, BE99_RS22340, BE99_RS01000, BE99_RS22345, BE99_RS22355, BE99_RS22350, BE99_RS06955, BE99_RS05990, BE99_RS01690, BE99_RS09865, BE99_RS05985, BE99_RS09860

Subsystem: Propanoate metabolism